Streptomycin biosynthesis in Megasphaera elsdenii
Subsystem of 907.0 (lanl/friendlyNets), a genome-scale metabolic model of Megasphaera elsdenii. It holds 5 reactions and 7 genes.
The model file names no subsystems; reactions are grouped by the subsystem or pathway that their identifiers have in BiGG, VMH, KEGG or MetaCyc, so a group may be only a fragment of its pathway.

1. dTTP:alpha-D-glucose-1-phosphate thymidylyltransferase (rxn01675_c0), EC 2.7.7.24
   Glucose-1-phosphate + TTP => PPi + dTDPglucose  (cytosol)
   Genes: WP_027895645.1

2. dTDPglucose 4,6-hydro-lyase (rxn01997_c0), EC 4.2.1.46
   dTDPglucose => H2O + dTDP-4-oxo-6-deoxy-D-glucose  (cytosol)
   Genes: WP_027895643.1 or WP_027894557.1

3. dTDP-4-dehydro-6-deoxy-D-glucose 3,5-epimerase (rxn02000_c0), EC 5.1.3.13
   dTDP-4-oxo-6-deoxy-D-glucose <=> dTDP-4-oxo-L-rhamnose  (cytosol)
   Genes: WP_027895641.1

4. dTDP-6-deoxy-L-mannose:NADP+ 4-oxidoreductase (rxn02003_c0), EC 1.1.1.133
   dTDP-rhamnose + NADP <=> NADPH + H+ + dTDP-4-oxo-L-rhamnose  (cytosol)
   Genes: WP_027895642.1

5. ATP:D-glucose 6-phosphotransferase (rxn00216_c0), EC 2.7.1.1, 2.7.1.2
   ATP + D-Glucose => ADP + H+ + D-glucose-6-phosphate  (cytosol)
   Genes: WP_014015292.1 or WP_027895141.1

Genes: WP_027895641.1, WP_027895643.1, WP_027894557.1, WP_027895645.1, WP_014015292.1, WP_027895141.1, WP_027895642.1